One subsystem of Path2Models BMID000000142186, a genome-scale metabolic model of Geobacillus sp. GHH01: 1 reaction and 2 genes.
The model assigns no subsystems; reactions are grouped by the KEGG pathway of their KEGG reaction, so a group may be only a fragment of its pathway. Arrows are two-way because the pipeline did not curate directions.

1. FMNH2:NAD+ oxidoreductase, EC 1.5.1.-, 1.5.1.29, 1.5.1.39, 1.5.1.41, 1.5.1.42
   2 H(+) + NADH(2-) + flavin mononucleotide <-> FMNH2 + NAD(+)  (intracellular)
   Genes: GHH_c27620 or GHH_c32840

Genes: GHH_c27620, GHH_c32840

Subsystem: Biosynthesis of type II polyketide products